One subsystem of AGORA2 Staphylococcus aureus subsp aureus 68 397, a genome-scale metabolic model of Staphylococcus aureus subsp aureus 68 397, version 2.01: 4 reactions and 4 genes.

- (S)-2-Acetolactate + proton → (R)-Acetoin + Carbon dioxide in the cytosol. acetolactate decarboxylase (EC 4.1.1.5), encoded by SACG_RS04780 or SACG_RS06620. MetaNetX MNXR79588.
- (R)-Acetoin + Coenzyme A + Nicotinamide adenine dinucleotide ⇌ Acetaldehyde + Acetyl-CoA + proton + Nicotinamide adenine dinucleotide - reduced in the cytosol. acetoin dehydrogenase complex (EC 2.3.1.190), no gene assigned. MetaNetX MNXR9077.
- R R 2 3 Butanediol + Nicotinamide adenine dinucleotide ⇌ (R)-Acetoin + proton + Nicotinamide adenine dinucleotide - reduced in the cytosol. R R butanediol dehydrogenase (EC 1.1.1.4), encoded by SACG_RS07525. MetaNetX MNXR79587.
- crotonoyl-CoA(4-) + proton + Nicotinamide adenine dinucleotide - reduced ⇌ Butanoyl-CoA + Nicotinamide adenine dinucleotide in the cytosol. acyl-CoA dehydrogenase (butanoyl-CoA) (EC 1.3.8.1), encoded by SACG_RS05120. MetaNetX MNXR410.

Genes: SACG_RS04780, SACG_RS06620, SACG_RS05120, SACG_RS07525

Subsystem: Butanoate metabolism